Methionine Metabolism in Escherichia coli str. K-12 substr. MG1655
Subsystem of ijo1366_server (dmccloskey/thermodynamics), a genome-scale metabolic model of Escherichia coli str. K-12 substr. MG1655. It holds 15 reactions and 15 genes.

- L-Homoserine + Succinyl-CoA => O-Succinyl-L-homoserine + Coenzyme A in the cytosol. Homoserine O-succinyltransferase (EC 2.3.1.46), encoded by metA [b4013].
- L-Cysteine + O-Succinyl-L-homoserine => H+ + L-Cystathionine + Succinate in the cytosol. O-succinylhomoserine lyase (L-cysteine) (EC 2.5.1.48), encoded by metB [b3939].
- H2O + L-Cystathionine => Pyruvate + L-Homocysteine + Ammonium in the cytosol. Cystathionine b-lyase (EC 4.4.1.8), encoded by malY [b1622] or metC [b3008].
- S-Adenosyl-L-methionine + L-Homocysteine => H+ + L-Methionine + S-Adenosyl-L-homocysteine in the cytosol. Homocysteine S-methyltransferase (EC 2.1.1, 2.1.1.10), encoded by mmuM [b0261].
- H2O + S-Adenosyl-L-homocysteine => Adenine + S-Ribosyl-L-homocysteine in the cytosol. S-adenosylhomocysteine nucleosidase (EC 3.2.2.9), encoded by mtn [b0159].
- S-Ribosyl-L-homocysteine => L-Homocysteine + 4,5-dihydroxy-2,3-pentanedione in the cytosol. S-ribosylhomocysteine cleavage enzyme (EC 4.4.1.21), encoded by luxS [b2687].
- 4,5-dihydroxy-2,3-pentanedione => (2R,4S)-2-methyl-2,4-dihydroxydihydrofuran-3-one in the cytosol. 4,5-dihydroxy-2,3-pentanedione cyclization (spontaneous), spontaneous (no gene).
- (2R,4S)-2-methyl-2,4-dihydroxydihydrofuran-3-one + H2O => (2R,4S)-2-methyl-2,3,3,4-tetrahydroxytetrahydrofuran in the cytosol. (2R,4S)-2-methyl-2,3,3,4-tetrahydroxytetrahydrofuran synthesis (spontaneous), spontaneous (no gene).
- S-Methyl-L-methionine + L-Homocysteine => H+ + 2 L-Methionine in the cytosol. Homocysteine Methyltransferase (EC 2.1.1.10), encoded by mmuM [b0261].
- H2O + L-Methionine + ATP => Phosphate + S-Adenosyl-L-methionine + Diphosphate in the cytosol. Methionine adenosyltransferase (EC 2.5.1.6), encoded by metK [b2942].
- Hydrogen peroxide + L-Methionine => L-Methionine Sulfoxide + H2O in the cytosol. Methionine oxidation (spontaneous), spontaneous (no gene).
- Reduced thioredoxin + L-Methionine Sulfoxide => Oxidized thioredoxin + H2O + L-Methionine in the cytosol. L-methionine-S-oxide reductase (EC 1.8.4.13, 1.8.4.14), encoded by (msrA [b4219] and trxC [b2582]) or (msrA [b4219] and trxA [b3781]) or (bisC [b3551] and trxC [b2582]) or (bisC [b3551] and trxA [b3781]).
- Hydrogen peroxide + L-Methionine => L-methionine-R-sulfoxide + H2O in the cytosol. Methionine oxidation 2 (spontaneous), spontaneous (no gene).
- L-methionine-R-sulfoxide + Reduced thioredoxin => Oxidized thioredoxin + H2O + L-Methionine in the cytosol. L-methionine-R-sulfoxide reductase (EC 1.8.4.14), encoded by (msrB [b1778] and trxC [b2582]) or (msrB [b1778] and trxA [b3781]).
- 5-Methyltetrahydrofolate + L-Homocysteine => H+ + 5,6,7,8-Tetrahydrofolate + L-Methionine in the cytosol. Methionine synthase (EC 2.1.1.13), encoded by metH [b4019] or metE [b3829].